RA11 (SystemsBioinformatics/pub-data): glycogen degradation I
Organism: Pseudomonas putida KT2440
3 reactions and 4 genes.

1. alpha-phosphoglucomutase, EC 5.4.2.2
   alpha-D-glucopyranose 1-phosphate ⇌ D-glucose-6-phosphate  (system)
   Genes: PP_3578 or PP_5288

2. maltotriose alpha-1,4-glucanotransferase;amylomaltase;maltotriose alpha-1,4-D-glucanotransferase;maltotriose 4-alpha-glucanotransferase, EC 2.4.1.25
   D-Glucose + maltotetraose ⇌ Maltose + maltotriose  (system)
   Genes: PP_4052

3. alpha-D-glucopyranose 6-kinase;ATP:D-glucose 6-phosphotransferase;glucokinase;hexokinase, EC 2.7.1.1, 2.7.1.2
   ATP + D-Glucose → ADP + D-glucose-6-phosphate + H+  (system)
   Genes: PP_1011

Genes: PP_3578, PP_5288, PP_4052, PP_1011